# Cardiolipin Biosynthesis CL(18:1(9Z)/18:1(9Z)/22:6(4Z,7Z,10Z,13Z,16Z,19Z)/18:4(6Z,9Z,12Z,15Z)) (PW297792)

Organism: Mus musculus
Category: Metabolic
Propagated by homology from PW216418

## Reactions among these elements
1. Dihydroxyacetone phosphate + NADH => Glycerol 3-phosphate + NAD; catalysed by Glycerol-3-phosphate dehydrogenase [NAD(+)], cytoplasmic (Gpd1)
2. Oleoyl-CoA + Glycerol 3-phosphate => Coenzyme A + LysoPA(18:1(9Z)/0:0); catalysed by Glycerol-3-phosphate acyltransferase (Gpam), glycerol-3-phosphate acyltransferase
3. LysoPA(18:1(9Z)/0:0) + Oleoyl-CoA => PA(18:1(9Z)/18:1(9Z)) + Coenzyme A; catalysed by 1-Acyl-sn-glycerol-3-phosphate acyltransferase epsilon (Agpat5)
4. Cytidine triphosphate + PA(18:1(9Z)/18:1(9Z)) => Pyrophosphate + CDP-DG(18:1(9Z)/18:1(9Z)); catalysed by Phosphatidate cytidylyltransferase 2 (Cds2)
5. CDP-DG(18:1(9Z)/18:1(9Z)) + Glycerol 3-phosphate => PGP(18:1(9Z)/18:1(9Z)) + Cytidine monophosphate; catalysed by CDP-diacylglycerol--glycerol-3-phosphate 3-phosphatidyltransferase, mitochondrial (Pgs1)

## Proteins
Glycerol-3-phosphate dehydrogenase [NAD(+)], cytoplasmic (Gpd1, P13707); Glycerol-3-phosphate dehydrogenase [NAD(+)], cytoplasmic (Gpd1, Q5DTS5); 1-Acyl-sn-glycerol-3-phosphate acyltransferase epsilon (Agpat5, Q9D1E8); 1-acyl-sn-glycerol-3-phosphate acyltransferase epsilon (Agpat5, Q8CGN6); Phosphatidate cytidylyltransferase 2 (Cds2, Q99L43); Phosphatidate cytidylyltransferase 2 (Cds2, Q6NSU1); CDP-diacylglycerol--glycerol-3-phosphate 3-phosphatidyltransferase, mitochondrial (Pgs1, Q8BHF7); CDP-diacylglycerol--glycerol-3-phosphate 3-phosphatidyltransferase, mitochondrial (Pgs1, Q8R4R7); Phosphatidylglycerophosphatase and protein-tyrosine phosphatase 1 (Ptpmt1, Q66GT5); Phosphatidylglycerophosphatase and protein-tyrosine phosphatase 1 (Ptpmt1, Q9D622); Glycerol-3-phosphate acyltransferase; Cardiolipin synthase

## Genes in the diagram
Gpam, Crls1

## Metabolites
CDP-DG(18:1(9Z)/18:1(9Z)); Coenzyme A; Cytidine monophosphate; Cytidine triphosphate; Dihydroxyacetone phosphate; Glycerol 3-phosphate; Hydrogen Ion; LysoPA(18:1(9Z)/0:0); NAD; NADH; Oleoyl-CoA; PA(18:1(9Z)/18:1(9Z)); PG(16:0/16:0); PGP(18:1(9Z)/18:1(9Z)); Phosphate; Pyrophosphate; Water

## Summary
Cardiolipin (CL) is an important component of the inner mitochondrial membrane where it constitutes about 20% of the total lipid composition. It is essential for the optimal function of numerous enzymes that are involved in mitochondrial energy metabolism (Wikipedia). Cardiolipin biosynthesis occurs mainly in the mitochondria, but there also exists an alternative synthesis route for CDP-diacylglycerol that takes place in the endoplasmic reticulum. This second route may supplement this pathway. All membrane-localized enzymes are coloured dark green in the image. First, dihydroxyacetone phosphate (or glycerone phosphate) from glycolysis is used by the cytosolic enzyme glycerol-3-phosphate dehydrogenase [NAD(+)] to synthesize sn-glycerol 3-phosphate. Second, the mitochondrial outer membrane enzyme glycerol-3-phosphate acyltransferase esterifies an acyl-group to the sn-1 position of sn-glycerol 3-phosphate to form 1-acyl-sn-glycerol 3-phosphate (lysophosphatidic acid or LPA). Third, the enzyme 1-acyl-sn-glycerol-3-phosphate acyltransferase converts LPA into phosphatidic acid (PA or 1,2-diacyl-sn-glycerol 3-phosphate) by esterifying an acyl-group to the sn-2 position of the glycerol backbone. PA is then transferred to the inner mitochondrial membrane to continue cardiolipin synthesis. Fourth, magnesium-dependent phosphatidate cytidylyltransferase catalyzes the conversion of PA into CDP-diacylglycerol. Fifth, CDP-diacylglycerol--glycerol-3-phosphate 3-phosphatidyltransferase synthesizes phosphatidylglycerophosphate (PGP). Sixth, phosphatidylglycerophosphatase and protein-tyrosine phosphatase dephosphorylates PGP to form phosphatidylglycerol (PG). Last, cardiolipin synthase catalyzes the synthesis of cardiolipin by transferring a phosphatidyl group from a second CDP-diacylglycerol to PG. It requires a divalent metal cation cofactor.